AGORA2 Escherichia coli DEC3B: Tyrosine metabolism
Organism: Escherichia coli DEC3B
9 reactions and 15 genes.

reaction | equation | compartment | EC | gene rule | PMID
34DHOXPEGOX: 3, 4-Dihydroxyphenylethyleneglycol:NAD+ Oxidoreductase | 3,4-Dihydroxymandelaldehyde + H+ + NADH <=> 3,4-Dihydroxyphenylethyleneglycol + NAD+ | cytosol | 1.1.1.1 | BE79_RS16200 or BE79_RS01270 or BE79_RS04640 or BE79_RS23700 or BE79_RS17430 | -
GNSTOR: Gentisate:oxygen 1,2-oxidoreductase (decyclizing) | 2,5-dihydroxybenzoate + O2 <=> H+ + Maleylpyruvate | cytosol | - | WP_000131688.1 or BE79_RS11695 | -
MPTI: 3-Maleylpyruvate cis-trans-isomerase | Maleylpyruvate <=> 3-Fumarylpyruvate | cytosol | - | WP_000861334.1 | -
L_AROND: Arogenate dehydrogenase (NAD+) | L-Arogenate + NAD+ <=> CO2 + NADH + L-tyrosine | cytosol | 1.3.1.43 | 868144.3.32_10_23.peg | -
2IMZS: 2-iminoacetate synthase | S-Adenosyl-L-methionine + NADPH + L-tyrosine <=> 5-Deoxyadenosine + H+ + Iminoglycine + L-methionine + NADP+ + p-Cresol | cytosol | - | 868144.3.108.peg | -
TYRTA: Tyrosine Transaminase | 2-Oxoglutarate + L-tyrosine <=> 3-(4-hydroxyphenyl)pyruvate + L-glutamate | cytosol | 2.6.1.1, 2.6.1.5, 2.6.1.57, 2.6.1.9 | 868144.3.2875_20.peg or 868144.3.5118_16.peg or 868144.3.884_16_21.peg or 868144.3.884_16_21.peg | -
34HPPORdc: 4-Hydroxyphenylpyruvate:oxygen oxidoreductase (decarboxylating) | 2 3-(4-hydroxyphenyl)pyruvate + O2 => 2 4-hydroxyphenylacetate + 2 CO2 | cytosol | - | WP_000815358.1 | -
PPND: prephenate dehydrogenase | NAD+ + Prephenate => 3-(4-hydroxyphenyl)pyruvate + CO2 + NADH | cytosol | 1.3.1.12 | 868144.3.32_10_23.peg | -
PPND2: PrephenateNADP+ oxidoreductase(decarboxylating) | NADP+ + Prephenate => 3-(4-hydroxyphenyl)pyruvate + CO2 + NADPH | cytosol | 1.3.1.13 | BE79_RS24575 | -